Lipopolysaccharide biosynthesis in Escherichia coli P0304777 14
Subsystem of AGORA2 Escherichia coli P0304777 14, a genome-scale metabolic model of Escherichia coli P0304777 14, version 2.01. It holds 30 reactions and 20 genes.

1. 3-deoxy-D-manno-octulosonic-acid 8-phosphate synthease, reversible (KDOPSr), EC 2.5.1.55
   D-Arabinose 5-phosphate + Water + Phosphoenolpyruvate <=> 3-Deoxy-D-manno-octulosonate 8-phosphate + hydrogenphosphate  (cytosol)
   Genes: ECP030477714_RS07570

2. 3-deoxy-manno-octulosonate-8-phosphatase (KDOPP), EC 3.1.3.45
   Water + 3-Deoxy-D-manno-octulosonate 8-phosphate => 3-Deoxy-D-manno-2-octulosonate + hydrogenphosphate  (cytosol)
   Genes: ECP030477714_RS19065

3. 3-deoxy-manno-octulosonate cytidylyltransferase (KDOCT2), EC 2.7.7.38
   CTP + 3-Deoxy-D-manno-2-octulosonate => CMP-3-deoxy-D-manno-octulosonate + Diphosphate  (cytosol)
   Genes: ECP030477714_RS06130

4. 3-deoxy-D-manno-octulosonic acid transferase (CDOSKT), EC 2.4.99.13
   CMP-3-deoxy-D-manno-octulosonate + KDO-lipid IV(A) <=> CMP + proton + KDO(2)-lipid IV(A)  (cytosol)

5. Endotoxin Synthesis (lauroyl transferase) (EDTXS1), EC 2.3.1.-
   Dodecanoyl-ACP (n-C12:0ACP) + KDO(2)-lipid IV(A) => acyl carrier protein + KDO(2)-lipid IV(A) with laurate  (cytosol)
   Genes: ECP030477714_RS11340 or ECP030477714_RS14185 or ECP030477714_RS06850

6. Endotoxin Synthesis (myristoyl transferase) (EDTXS2), EC 2.3.1.-
   KDO(2)-lipid IV(A) with laurate + Myristoyl-ACP (n-C14:0ACP) => acyl carrier protein + KDO(2)-lipid (A)  (cytosol)

7. heptosyltransferase I (LPS core synthesis) (HEPT1), EC 2.4.1.-
   ADP-L-glycero-D-manno-heptose + KDO(2)-lipid (A) => ADP + proton + heptosyl-kdo2-lipidA  (cytosol)
   Genes: ECP030477714_RS21370

8. heptosyltransferase II (LPS core synthesis) (HEPT2), EC 2.4.1.-
   ADP-L-glycero-D-manno-heptose + heptosyl-kdo2-lipidA => ADP + proton + heptosyl-heptosyl-kdo2-lipidA  (cytosol)
   Genes: ECP030477714_RS21365

9. LPS heptose kinase I (LPS core synthesis) (HEPK1), EC 2.7.1.166
   ATP + heptosyl-heptosyl-kdo2-lipidA => ADP + proton + phospho-heptosyl-heptosyl-kdo2-lipidA  (cytosol)
   Genes: ECP030477714_RS21405

10. heptosyltransferase III (LPS core synthesis) (HEPT3), EC 2.4.1.-
   ADP-L-glycero-D-manno-heptose + phospho-heptosyl-heptosyl-kdo2-lipidA => ADP + proton + heptosyl-phospho-heptosyl-heptosyl-kdo2-lipidA  (cytosol)
   Genes: ECP030477714_RS21415

11. LPS heptose kinase II (LPS core synthesis) (HEPK2), EC 2.7.1.167
   ATP + heptosyl-phospho-heptosyl-heptosyl-kdo2-lipidA => ADP + proton + phospho-heptosyl-phospho-heptosyl-heptosyl-kdo2-lipidA  (cytosol)
   Genes: ECP030477714_RS21390

12. 3-deoxy-D-manno-octulosonic acid transferase III (LPS core biosynthesis) (MOAT3C), EC 2.4.99.12
   CMP-3-deoxy-D-manno-octulosonate + phospho-heptosyl-phospho-heptosyl-heptosyl-kdo2-lipidA => CMP + proton + kdo-phospho-heptosyl-phospho-heptosyl-heptosyl-kdo2-lipidA  (cytosol)

13. rhamnosyltransferase I (LPS core biosynthesis) (RHAT1), EC 2.4.1.-
   dTDP-L-rhamnose + kdo-phospho-heptosyl-phospho-heptosyl-heptosyl-kdo2-lipidA => dTDP + proton + inner core oligosaccharide lipid A (E coli)  (cytosol)

14. glucosyltransferase I (LPS core synthesis) (GLCTR1), EC 2.4.1.-
   inner core oligosaccharide lipid A (E coli) + UDPglucose => glucosyl-inner core oligosaccharide lipid A + proton + UDP  (cytosol)
   Genes: ECP030477714_RS21410

15. galactosyltransferase I (LPS core synthesis) (GALT1), EC 2.4.1.-
   glucosyl-inner core oligosaccharide lipid A + UDPglucose => galactosyl-glucosyl-inner core oligosaccharide lipid A + proton + UDP  (cytosol)

16. glucosyltransferase II (LPS core synthesis) (GLCTR2), EC 2.4.1.-
   galactosyl-glucosyl-inner core oligosaccharide lipid A + UDPglucose => glucosyl-galactosyl-glucosyl-inner core oligosaccharide lipid A + proton + UDP  (cytosol)

17. glucosyltransferase III (LPS core synthesis) (GLCTR3), EC 2.4.1.-
   glucosyl-galactosyl-glucosyl-inner core oligosaccharide lipid A + UDPglucose => glucosyl-glucosyl-galactosyl-glucosyl-inner core oligosaccharide lipid A + proton + UDP  (cytosol)
   Genes: ECP030477714_RS21385

18. heptosyltransferase IV (LPS core synthesis) (HEPT4), EC 2.4.1.56
   ADP-L-glycero-D-manno-heptose + glucosyl-glucosyl-galactosyl-glucosyl-inner core oligosaccharide lipid A => ADP + core oligosaccharide lipid A + proton  (cytosol)

19. 3-deoxy-D-manno-octulosonic acid transferase (MOAT), EC 2.4.99.12
   CMP-3-deoxy-D-manno-octulosonate + 2,3,23-Tetrakis(beta-hydroxymyristoyl)-D-glucosaminyl-1,6-beta-D-glucosamine 1,4-bisphosphate => CMP + proton + KDO-lipid IV(A)  (cytosol)

20. sedoheptulose 7-phosphate isomerase (reversible) (S7PIr), EC 5.3.1.-
   Sedoheptulose 7-phosphate <=> D-Glycero-D-manno-heptose 7-phosphate  (cytosol)

21. D-glycero-D-manno-heptose 7-phosphate kinase (GMHEPK), EC 2.7.1.167, 2.7.7.70
   ATP + D-Glycero-D-manno-heptose 7-phosphate => ADP + D-Glycero-D-manno-heptose 1,7-bisphosphate + proton  (cytosol)

22. D-glycero-D-manno-heptose 1,7-bisphosphate phosphatase (GMHEPPA), EC 3.1.3.82, 3.1.3.83
   D-Glycero-D-manno-heptose 1,7-bisphosphate + Water => D-Glycero-D-manno-heptose 1-phosphate + hydrogenphosphate  (cytosol)
   Genes: ECP030477714_RS02535

23. D-glycero-D-manno-hepose 1-phosphate adenyltransferase (GMHEPAT), EC 2.7.1.167, 2.7.7.70
   ATP + D-Glycero-D-manno-heptose 1-phosphate + proton => ADP-D-glycero-D-manno-heptose + Diphosphate  (cytosol)

24. ADP-D-glycero-D-manno-heptose epimerase (AGMHE), EC 5.1.3.20
   ADP-D-glycero-D-manno-heptose => ADP-L-glycero-D-manno-heptose  (cytosol)
   Genes: ECP030477714_RS21360

25. dTDP-4-dehydrorhamnose reductase, reversible (TDPDRRr), EC 1.1.1.133
   dTDP-4-dehydro-6-deoxy-L-mannose(2-) + proton + Nicotinamide adenine dinucleotide phosphate - reduced <=> dTDP-L-rhamnose + Nicotinamide adenine dinucleotide phosphate  (cytosol)

26. UDP-3-O-acetylglucosamine deacetylase (UHGADA), EC 3.5.1.108
   Water + UDP-3-O-(3-hydroxytetradecanoyl)-N-acetylglucosamine => Acetate + UDP-3-O-(3-hydroxytetradecanoyl)-D-glucosamine  (cytosol)
   Genes: ECP030477714_RS01980

27. UDP-3-O-(3-hydroxymyristoyl)glucosamine acyltransferase (U23GAAT), EC 2.3.1.191
   (R)-3-Hydroxytetradecanoyl-[acyl-carrier protein] + UDP-3-O-(3-hydroxytetradecanoyl)-D-glucosamine => acyl carrier protein + proton + UDP-2,3-bis(3-hydroxytetradecanoyl)glucosamine  (cytosol)
   Genes: ECP030477714_RS02425

28. Lipid A disaccaride synthase (LPADSS), EC 2.4.1.182
   2,3-Bis(3-hydroxytetradecanoyl)-beta-D-glucosaminyl 1-phosphate + UDP-2,3-bis(3-hydroxytetradecanoyl)glucosamine => proton + Lipid A Disaccharide + UDP  (cytosol)
   Genes: ECP030477714_RS02440

29. Tetraacyldisaccharide 4kinase (TDSK), EC 2.7.1.130
   ATP + Lipid A Disaccharide => ADP + proton + 2,3,23-Tetrakis(beta-hydroxymyristoyl)-D-glucosaminyl-1,6-beta-D-glucosamine 1,4-bisphosphate  (cytosol)
   Genes: ECP030477714_RS06115

30. UDP-sugar hydrolase (USHD), EC 3.6.1.45
   Water + UDP-2,3-bis(3-hydroxytetradecanoyl)glucosamine => 2 proton + 2,3-Bis(3-hydroxytetradecanoyl)-beta-D-glucosaminyl 1-phosphate + UMP  (cytosol)
   Genes: ECP030477714_RS04105

Genes: ECP030477714_RS21360, ECP030477714_RS11340, ECP030477714_RS14185, ECP030477714_RS06850, ECP030477714_RS21410, ECP030477714_RS21385, ECP030477714_RS02535, ECP030477714_RS21405, ECP030477714_RS21390, ECP030477714_RS21370, ECP030477714_RS21365, ECP030477714_RS21415, ECP030477714_RS06130, ECP030477714_RS19065, ECP030477714_RS07570, ECP030477714_RS02440, ECP030477714_RS06115, ECP030477714_RS02425, ECP030477714_RS01980, ECP030477714_RS04105